fructoselysine and psicoselysine degradation in an organism or community that the file does not name
Subsystem of ec042 (PaulineGHG/aucomana), a genome-scale metabolic model of an organism or community that the file does not name. It holds 3 reactions and 3 genes.

1. fructoselysine 3-epimerase (RXN0-4841)
   N6-(D-fructosyl)-L-lysine <-> N6-(D-psicosyl)-L-lysine  (cytosol)
   Genes: EC042_3634

2. fructoselysine kinase (RXN0-962)
   ATP + N6-(D-fructosyl)-L-lysine -> H+ + ADP + N6-(6-phospho-D-fructosyl)-L-lysine  (cytosol)
   Genes: EC042_3635

3. fructoselysine 6-phosphate deglycase (RXN0-963)
   N6-(6-phospho-D-fructosyl)-L-lysine + H2O -> β-D-glucose 6-phosphate + L-lysine  (cytosol)
   Genes: EC042_3633